One subsystem of Result_Y_pestis_iPC815 (ankueken/SCC), a genome-scale metabolic model of an organism or community that the file does not name: 6 reactions and 12 genes.

reaction | equation | compartment | EC | gene rule | PMID
catalase | 2 Hydrogen peroxide -> O2 + 2 H2O | cytosol | 1.11.1.21, 1.11.1.6 | YPO1207 or YPO3319 | -
HCO3 equilibration reaction; carbonic anhydrase | CO2 + H2O -> Bicarbonate + H+ | cytosol | 4.2.1.1 | YPO3407 | -
HCO3 equilibration reaction; carbonic anhydrase | Bicarbonate + H+ -> CO2 + H2O | cytosol | 4.2.1.1 | YPO3407 | -
glutaredoxin reductase | glutaredoxin (oxidized) + 2 (reduced) Glutathione -> glutaredoxin (reduced) + Oxidized glutathione | cytosol | 1.8.4.2 | (YPO0066 or YPO1327) or YPO2383 | -
flavodoxin reductase (NADPH) | flavodoxin (oxidized) + NADPH + H+ -> NADP+ + flavodoxin (reduced) | cytosol | 1.19.1.1, 1.19.1. | (YPO2635 and YPO0088) or (YPO0893 and YPO0088) | -
hydrogen peroxide reductase (thioredoxin) | Reduced thioredoxin + Hydrogen peroxide -> Oxidized thioredoxin + 2 H2O | cytosol | 1.11.1.15, 1.11.1.16 | (YPO3064 and YPO3270) or (YPO3064 and YPO3868) | -

Genes: YPO1207, YPO3319, YPO3407, YPO0066, YPO1327, YPO2383, YPO2635, YPO0088, YPO0893, YPO3064, YPO3270, YPO3868

Subsystem: Unassigned